A KEGG organism pathway
Organism: Magnetospirillum gryphiswaldense MSR-1 v2 (Prokaryotes > Bacteria > Alphaproteobacteria > Magnetospirillum)
Projected from a reference pathway through KEGG orthologs, so not all of it need apply to this organism.
Only part of this genome's gene assignments is listed here.

## Reactions
- L-Methionine => S-Adenosyl-L-methionine. Orthophosphate + Diphosphate + S-Adenosyl-L-methionine <=> ATP + L-Methionine + H2O (R00177, EC 2.5.1.6). Catalysed by S-adenosylmethionine synthetase: metK (MGMSRv2__3127).
- cis-beta-D-Glucosyl-2-hydroxycinnamate => cis-2-Hydroxycinnamate. cis-beta-D-Glucosyl-2-hydroxycinnamate + H2O <=> cis-2-Hydroxycinnamate + D-Glucose (R04998, EC 3.2.1.21). Catalysed by beta-glucosidase: bglC (MGMSRv2__3161).
- 3-Dehydroshikimate => 3,5-Dehydroshikimate. 3-Dehydroshikimate + NADP+ <=> 3,5-Dehydroshikimate + NADPH + H+ (R12885, EC 1.1.1.25). Catalysed by shikimate dehydrogenase: aroE (MGMSRv2__3310).

Name of this pathway: Biosynthesis of various plant secondary metabolites - Magnetospirillum gryphiswaldense MSR-1 v2
KEGG pathway mgy00999
Class: Metabolism > Biosynthesis of other secondary metabolites
